# Pathogenic Escherichia coli infection - Salmonella enterica subsp. enterica serovar Heidelberg CFSAN002069
KEGG pathway senh05130
Organism: Salmonella enterica subsp. enterica serovar Heidelberg CFSAN002069 (Prokaryotes > Bacteria > Enterobacteria > Salmonella)
Projected from a reference pathway through KEGG orthologs, so not all of it need apply to this organism.
Only part of this genome's gene assignments is listed here.
Class: Human Diseases > Infectious disease: bacterial

Genes:
* CFSAN002069_02555: glyceraldehyde-3-phosphate dehydrogenase [K00134; EC 1.2.1.12]
